Pathway: Nucleotide metabolism - Thermobispora bispora
KEGG pathway tbi01232
Organism: Thermobispora bispora (Prokaryotes > Bacteria > Actinomycetota > Thermobispora)
Derived from the reference map by orthology, which does not show that the pathway is active here.
Class: Pathway map

Guanine ribonucleotide biosynthesis, IMP => GDP,GTP (module M00050, complete in this genome)
1) IMP => Xanthosine 5'-phosphate. IMP + NAD+ + H2O <=> Xanthosine 5'-phosphate + NADH + H+ (R01130, EC 1.1.1.205). Catalysed by IMP dehydrogenase: Tbis_0623, Tbis_0624.
2) Xanthosine 5'-phosphate => GMP. ATP + Xanthosine 5'-phosphate + Ammonia <=> AMP + Diphosphate + GMP (R01230, EC 6.3.5.2). Catalysed by GMP synthase (glutamine-hydrolysing): Tbis_0629, Tbis_1260. Alternatively: ATP + Xanthosine 5'-phosphate + L-Glutamine + H2O <=> AMP + Diphosphate + GMP + L-Glutamate (R01231, EC 6.3.5.2). Catalysed by GMP synthase (glutamine-hydrolysing): Tbis_0629, Tbis_1260.
3) GMP <=> GDP. ATP + GMP <=> ADP + GDP (R00332, EC 2.7.4.8). Catalysed by guanylate kinase: Tbis_0088, Tbis_1360.
4) GDP <=> GTP. ATP + GDP <=> ADP + GTP (R00330, EC 2.7.4.6). Catalysed by nucleoside-diphosphate kinase: Tbis_2469.

Pyrimidine ribonucleotide biosynthesis, UMP => UDP/UTP,CDP/CTP (module M00052, complete in this genome)
1) UMP <=> UDP. ATP + UMP <=> ADP + UDP (R00158, EC 2.7.4.22). Catalysed by uridylate kinase: Tbis_0996.
2) UDP <=> UTP. ATP + UDP <=> ADP + UTP (R00156, EC 2.7.4.6). Catalysed by nucleoside-diphosphate kinase: Tbis_2469.
3) UTP => CTP. ATP + UTP + Ammonia <=> ADP + Orthophosphate + CTP (R00571, EC 6.3.4.2). Catalysed by CTP synthase: Tbis_1487. Alternatively: ATP + UTP + L-Glutamine + H2O <=> ADP + Orthophosphate + CTP + L-Glutamate (R00573, EC 6.3.4.2). Catalysed by CTP synthase: Tbis_1487.
4) CTP <=> CDP. ATP + CDP <=> ADP + CTP (R00570, EC 2.7.4.6). Catalysed by nucleoside-diphosphate kinase: Tbis_2469.

Adenine ribonucleotide biosynthesis, IMP => ADP,ATP (module M00049, complete in this genome)
1) IMP => N6-(1,2-Dicarboxyethyl)-AMP. GTP + IMP + L-Aspartate <=> GDP + Orthophosphate + N6-(1,2-Dicarboxyethyl)-AMP (R01135, EC 6.3.4.4). Catalysed by adenylosuccinate synthase: Tbis_0176.
2) N6-(1,2-Dicarboxyethyl)-AMP => AMP. N6-(1,2-Dicarboxyethyl)-AMP <=> Fumarate + AMP (R01083, EC 4.3.2.2). Catalysed by adenylosuccinate lyase: Tbis_1783.
3) AMP <=> ADP. ATP + AMP <=> 2 ADP (R00127, EC 2.7.4.3). Catalysed by adenylate kinase: Tbis_0583.
4) ADP <=> ATP. ATP + NDP <=> ADP + Nucleoside triphosphate (R00331, EC 2.7.4.6). Catalysed by nucleoside-diphosphate kinase: Tbis_2469.

Deoxyribonucleotide biosynthesis, ADP/GDP/CDP/UDP => dATP/dGTP/dCTP/dUTP (module M00053, partly present)
1) ADP => dADP. dADP + Thioredoxin disulfide + H2O <=> Thioredoxin + ADP (R02017, EC 1.17.4.1). Catalysed by ribonucleoside-diphosphate reductase alpha chain: Tbis_2425.
2) dADP <=> dATP. ATP + dADP <=> ADP + dATP (R01137, EC 2.7.4.6). Catalysed by nucleoside-diphosphate kinase: Tbis_2469.
3) New starting compound: GDP => dGDP. dGDP + Thioredoxin disulfide + H2O <=> GDP + Thioredoxin (R02019, EC 1.17.4.1). Catalysed by ribonucleoside-diphosphate reductase alpha chain: Tbis_2425.
4) dGDP <=> dGTP. ATP + dGDP <=> ADP + dGTP (R01857, EC 2.7.4.6). Catalysed by nucleoside-diphosphate kinase: Tbis_2469.
5) New starting compound: CDP => dCDP. dCDP + Thioredoxin disulfide + H2O <=> Thioredoxin + CDP (R02024, EC 1.17.4.1). Catalysed by ribonucleoside-diphosphate reductase alpha chain: Tbis_2425.
6) dCDP <=> dCTP. ATP + dCDP <=> ADP + dCTP (R02326, EC 2.7.4.6). Catalysed by nucleoside-diphosphate kinase: Tbis_2469.
7) New starting compound: UDP <=> dUDP. dUDP + Thioredoxin disulfide + H2O <=> Thioredoxin + UDP (R02018, EC 1.17.4.1). Catalysed by ribonucleoside-diphosphate reductase alpha chain: Tbis_2425.
8) dUDP <=> dUTP. ATP + dUDP <=> ADP + dUTP (R02331, EC 2.7.4.6). Catalysed by nucleoside-diphosphate kinase: Tbis_2469.

Pyrimidine deoxyribonucleotide biosynthesis, UDP => dTTP (module M00938, partly present)
1) UDP <=> dUDP. Reaction R02018 (Tbis_2425), as in step 7 of module M00053.
2) dUDP <=> dUTP. Reaction R02331 (Tbis_2469), as in step 8 of module M00053.
3) dUTP => dUMP. dUTP + H2O <=> dUMP + Diphosphate (R02100, EC 3.6.1.23). Catalysed by dUTP diphosphatase: Tbis_2290.
4) dUMP => dTMP. 5,10-Methylenetetrahydrofolate + dUMP + NADPH + H+ <=> Tetrahydrofolate + dTMP + NADP+ (R06613, EC 2.1.1.148). Catalysed by thymidylate synthase (FAD): Tbis_1689.
5) dTMP => dTDP. ATP + dTMP <=> ADP + dTDP (R02094, EC 2.7.4.9). Catalysed by dTMP kinase: Tbis_3467.
6) dTDP <=> dTTP. ATP + dTDP <=> ADP + dTTP (R02093, EC 2.7.4.6). Catalysed by nucleoside-diphosphate kinase: Tbis_2469.

Adenine ribonucleotide degradation, AMP => Urate (module M00958, partly present)
1) AMP => IMP. Reaction R00181. No gene is listed for this step.
2) IMP => Inosine. IMP + H2O <=> Inosine + Orthophosphate (R01126, EC 3.1.3.5). Catalysed by 5'-nucleotidase: Tbis_0452; 5'-nucleotidase: Tbis_1911.
3) From the substrate of step 1: AMP => Adenosine. AMP + H2O <=> Adenosine + Orthophosphate (R00183, EC 3.1.3.5). Catalysed by 5'-nucleotidase: Tbis_0452; 5'-nucleotidase: Tbis_1911.
4) Adenosine => Inosine. Adenosine + H2O <=> Inosine + Ammonia (R01560, EC 3.5.4.4). Catalysed by adenosine deaminase: Tbis_0534, Tbis_0684; purine-nucleoside/S-methyl-5'-thioadenosine phosphorylase / adenosine deaminase: Tbis_2111.
5) Inosine <=> Hypoxanthine. Inosine + Orthophosphate <=> Hypoxanthine + alpha-D-Ribose 1-phosphate (R01863, EC 2.4.2.1). Catalysed by purine-nucleoside phosphorylase: Tbis_0687; purine-nucleoside/S-methyl-5'-thioadenosine phosphorylase / adenosine deaminase: Tbis_2111.
6) Hypoxanthine => Xanthine. Reaction R01768 or R01769. No gene is listed for this step.
7) Xanthine => Urate. Reaction R02103 or R02107. No gene is listed for this step.

Guanine ribonucleotide degradation, GMP => Urate (module M00959, partly present)
1) GMP => Guanosine. GMP + H2O <=> Guanosine + Orthophosphate (R01227, EC 3.1.3.5). Catalysed by 5'-nucleotidase: Tbis_0452; 5'-nucleotidase: Tbis_1911.
2) Guanosine <=> Guanine. Guanosine + Orthophosphate <=> Guanine + alpha-D-Ribose 1-phosphate (R02147, EC 2.4.2.1). Catalysed by purine-nucleoside phosphorylase: Tbis_0687; purine-nucleoside/S-methyl-5'-thioadenosine phosphorylase / adenosine deaminase: Tbis_2111.
3) Guanine => Xanthine. Reaction R01676. No gene is listed for this step.
4) Xanthine => Urate. Reaction R02103 or R02107. No gene is listed for this step.

Further reactions
  Adenine <=> AMP. AMP + Diphosphate <=> Adenine + 5-Phospho-alpha-D-ribose 1-diphosphate (R00190, EC 2.4.2.7). Catalysed by adenine phosphoribosyltransferase: Tbis_2059.
  Adenine => Hypoxanthine. Adenine + H2O <=> Hypoxanthine + Ammonia (R01244, EC 3.5.4.2). Catalysed by adenine deaminase: Tbis_1432.
  Hypoxanthine => IMP. IMP + Diphosphate <=> Hypoxanthine + 5-Phospho-alpha-D-ribose 1-diphosphate (R01132, EC 2.4.2.8). Catalysed by hypoxanthine phosphoribosyltransferase: Tbis_3448.
  GMP => IMP. IMP + Ammonia + NADP+ <=> GMP + NADPH + H+ (R01134, EC 1.7.1.7). Catalysed by GMP reductase: Tbis_2437.
  dGTP => Deoxyguanosine. dGTP + H2O <=> Deoxyguanosine + Triphosphate (R01856, EC 3.1.5.1). Catalysed by dGTPase: Tbis_1185.
  dGMP => Deoxyguanosine. dGMP + H2O <=> Deoxyguanosine + Orthophosphate (R01968, EC 3.1.3.5). Catalysed by 5'-nucleotidase: Tbis_0452; 5'-nucleotidase: Tbis_1911.
  Deoxyguanosine <=> Guanine. Deoxyguanosine + Orthophosphate <=> Guanine + 2-Deoxy-D-ribose 1-phosphate (R01969, EC 2.4.2.1). Catalysed by purine-nucleoside phosphorylase: Tbis_0687.
  Guanine => GMP. GMP + Diphosphate <=> Guanine + 5-Phospho-alpha-D-ribose 1-diphosphate (R01229, EC 2.4.2.8). Catalysed by hypoxanthine phosphoribosyltransferase: Tbis_3448.
  dGMP <=> dGDP. ATP + dGMP <=> ADP + dGDP (R02090, EC 2.7.4.8). Catalysed by guanylate kinase: Tbis_0088, Tbis_1360.
  Cytosine => Uracil. Cytosine + H2O <=> Uracil + Ammonia (R00974, EC 3.5.4.1). Catalysed by cytosine/creatinine deaminase: Tbis_2556.
  Uracil => UMP. UMP + Diphosphate <=> Uracil + 5-Phospho-alpha-D-ribose 1-diphosphate (R00966, EC 2.4.2.9). Catalysed by uracil phosphoribosyltransferase: Tbis_3539; pyrimidine operon attenuation protein / uracil phosphoribosyltransferase: Tbis_1351.
  UMP => Uridine. UMP + H2O <=> Uridine + Orthophosphate (R00963, EC 3.1.3.5). Catalysed by 5'-nucleotidase: Tbis_0452; 5'-nucleotidase: Tbis_1911.
  Uridine => Uracil. Uridine + H2O <=> Uracil + D-Ribose (R01080, EC 3.2.2.3). Catalysed by inosine/uridine nucleosidase: Tbis_2587.
  CMP => Cytidine. CMP + H2O <=> Cytidine + Orthophosphate (R00511, EC 3.1.3.5). Catalysed by 5'-nucleotidase: Tbis_0452; 5'-nucleotidase: Tbis_1911.
  CMP <=> CDP. ATP + CMP <=> ADP + CDP (R00512, EC 2.7.4.25). Catalysed by CMP/dCMP kinase: Tbis_1496.
  Cytidine => Uridine. Cytidine + H2O <=> Uridine + Ammonia (R01878, EC 3.5.4.5). Catalysed by cytidine deaminase: Tbis_0681.
  dUMP => dUDP. ATP + dUMP <=> ADP + dUDP (R02098, EC 2.7.4.9). Catalysed by dTMP kinase: Tbis_3467.
  dUMP => Deoxyuridine. dUMP + H2O <=> Deoxyuridine + Orthophosphate (R02102, EC 3.1.3.5). Catalysed by 5'-nucleotidase: Tbis_0452; 5'-nucleotidase: Tbis_1911.
  dCMP => Deoxycytidine. dCMP + H2O <=> Deoxycytidine + Orthophosphate (R01664, EC 3.1.3.5). Catalysed by 5'-nucleotidase: Tbis_0452; 5'-nucleotidase: Tbis_1911.
  dCMP <=> dCDP. ATP + dCMP <=> ADP + dCDP (R01665, EC 2.7.4.25). Catalysed by CMP/dCMP kinase: Tbis_1496.
  Deoxycytidine => Deoxyuridine. Deoxycytidine + H2O <=> Deoxyuridine + Ammonia (R02485, EC 3.5.4.5). Catalysed by cytidine deaminase: Tbis_0681.
  dCTP => dUTP. dCTP + H2O <=> dUTP + Ammonia (R02325, EC 3.5.4.13). Catalysed by dCTP deaminase: Tbis_0448.
  dTMP => Thymidine. dTMP + H2O <=> Thymidine + Orthophosphate (R01569, EC 3.1.3.5). Catalysed by 5'-nucleotidase: Tbis_0452; 5'-nucleotidase: Tbis_1911.
  Thymidine <=> Thymine. Thymidine + Orthophosphate <=> Thymine + 2-Deoxy-D-ribose 1-phosphate (R01570, EC 2.4.2.4). Catalysed by thymidine phosphorylase: Tbis_0682.
  dTTP => dTMP. dTTP + H2O <=> dTMP + Diphosphate (R11323, EC 3.6.1.-). Catalysed by nucleoside triphosphate pyrophosphatase: Tbis_2443.
  Inosine => Hypoxanthine. Inosine + H2O <=> Hypoxanthine + D-Ribose (R01770, EC 3.2.2.2). Catalysed by inosine/uridine nucleosidase: Tbis_2587.
  Adenosine <=> AMP. ATP + Adenosine <=> ADP + AMP (R00185, EC 2.7.1.20). Catalysed by adenosine kinase: Tbis_1286.
  Adenosine <=> Adenine. Adenosine + Orthophosphate <=> Adenine + alpha-D-Ribose 1-phosphate (R01561, EC 2.4.2.1). Catalysed by purine-nucleoside phosphorylase: Tbis_0687; purine-nucleoside/S-methyl-5'-thioadenosine phosphorylase / adenosine deaminase: Tbis_2111.
  Xanthine => Xanthosine 5'-phosphate. Xanthosine 5'-phosphate + Diphosphate <=> Xanthine + 5-Phospho-alpha-D-ribose 1-diphosphate (R02142, EC 2.4.2.8). Catalysed by hypoxanthine phosphoribosyltransferase: Tbis_3448.
  Xanthosine 5'-phosphate => Xanthosine. Xanthosine 5'-phosphate + H2O <=> Xanthosine + Orthophosphate (R02719, EC 3.1.3.5). Catalysed by 5'-nucleotidase: Tbis_0452; 5'-nucleotidase: Tbis_1911.
  Xanthosine <=> Xanthine. Xanthosine + Orthophosphate <=> Xanthine + alpha-D-Ribose 1-phosphate (R02297, EC 2.4.2.1). Catalysed by purine-nucleoside phosphorylase: Tbis_0687.
  UTP => UMP. UTP + H2O <=> UMP + Diphosphate (R00662, EC 3.6.1.-). Catalysed by nucleoside triphosphate pyrophosphatase: Tbis_2443.
  CTP => CMP. CTP + H2O <=> CMP + Diphosphate (R00515, EC 3.6.1.-). Catalysed by nucleoside triphosphate pyrophosphatase: Tbis_2443.
  XTP => Xanthosine 5'-phosphate. XTP + H2O <=> Xanthosine 5'-phosphate + Diphosphate (R02720, EC 3.6.1.66). Catalysed by XTP/dITP diphosphohydrolase: Tbis_0943.
  dIDP <=> dITP. ATP + dIDP <=> ADP + dITP (R03530, EC 2.7.4.6). Catalysed by nucleoside-diphosphate kinase: Tbis_2469.
  dITP => 2'-Deoxyinosine 5'-phosphate. dITP + H2O <=> 2'-Deoxyinosine 5'-phosphate + Diphosphate (R03531, EC 3.6.1.66). Catalysed by XTP/dITP diphosphohydrolase: Tbis_0943.
  2'-Deoxyinosine 5'-phosphate => Deoxyinosine. 2'-Deoxyinosine 5'-phosphate + H2O <=> Deoxyinosine + Orthophosphate (R12958, EC 3.1.3.5). Catalysed by 5'-nucleotidase: Tbis_0452; 5'-nucleotidase: Tbis_1911.
  Deoxyinosine <=> Hypoxanthine. Deoxyinosine + Orthophosphate <=> Hypoxanthine + 2-Deoxy-D-ribose 1-phosphate (R02748, EC 2.4.2.1). Catalysed by purine-nucleoside phosphorylase: Tbis_0687.
  IDP <=> ITP. ATP + IDP <=> ADP + ITP (R00722, EC 2.7.4.6). Catalysed by nucleoside-diphosphate kinase: Tbis_2469.
  dAMP <=> dADP. ATP + dAMP <=> ADP + dADP (R01547, EC 2.7.4.3). Catalysed by adenylate kinase: Tbis_0583.
  dAMP => Deoxyadenosine. dAMP + H2O <=> Deoxyadenosine + Orthophosphate (R02088, EC 3.1.3.5). Catalysed by 5'-nucleotidase: Tbis_0452; 5'-nucleotidase: Tbis_1911.
  Deoxyadenosine => Deoxyinosine. Deoxyadenosine + H2O <=> Deoxyinosine + Ammonia (R02556, EC 3.5.4.4). Catalysed by adenosine deaminase: Tbis_0534, Tbis_0684.
  Deoxyadenosine <=> Adenine. Deoxyadenosine + Orthophosphate <=> Adenine + 2-Deoxy-D-ribose 1-phosphate (R02557, EC 2.4.2.1). Catalysed by purine-nucleoside phosphorylase: Tbis_0687.

Modules complete in this genome
  Adenine ribonucleotide biosynthesis, IMP => ADP,ATP (M00049)
  Guanine ribonucleotide biosynthesis, IMP => GDP,GTP (M00050)
  Pyrimidine ribonucleotide biosynthesis, UMP => UDP/UTP,CDP/CTP (M00052)
